model_lp7 (SystemsBioinformatics/pub-data): Inositol phosphate metabolism
Organism: Lactiplantibacillus plantarum WCFS1
6 reactions and 5 genes.

- D-Glyceraldehyde 3-phosphate <=> Glycerone phosphate in the C 00001. R01015 (D-Glyceraldehyde3-phosphate<=>Glyceronephosphate), encoded by lp_0791.
- Inositol 1-phosphate + H2O <=> myo-Inositol + Orthophosphate in the C 00001. R01185 (Inositol1-phosphate+H2O<=>myo-Inositol+Orthophosphate), encoded by lp_2147.
- myo-Inositol 4-phosphate + H2O <=> myo-Inositol + Orthophosphate in the C 00001. R01186 (myo-Inositol4-phosphate+H2O<=>myo-Inositol+Orthophosphate), encoded by lp_2147.
- NADP+ + 3beta-Hydroxy-4beta-methyl-5alpha-cholest-7-ene-4alpha-carboxylate + 1D-myo-Inositol 3-phosphate + H2O <=> myo-Inositol + CO2 + NADPH + 4alpha-Methyl-5alpha-cholest-7-en-3-one + Orthophosphate + H+ in the C 00001. R01187 (1D-myo-Inositol3-phosphate+H2O<=>myo-Inositol+Orthophosphate), encoded by lp_2147.
- myo-Inositol + NAD+ <=> 2,4,6/3,5-Pentahydroxycyclohexanone + H+ + NADH in the C 00001. R01183 (myo-Inositol+NAD+<=>2,4,6/3,5-Pentahydroxycyclohexanone+NADH+H+), encoded by lp_3612 or lp_3608.
- 2,4,6/3,5-Pentahydroxycyclohexanone <=> 3D-3,5/4-Trihydroxycyclohexane-1,2-dione + H2O in the C 00001. R02782 (2,4,6/3,5-Pentahydroxycyclohexanone<=>3D-3,5/4-Trihydroxycyclohexane-1,2-dione+H2O), encoded by lp_3607.

Genes: lp_0791, lp_3607, lp_2147, lp_3612, lp_3608